One subsystem of SRR9274711.asm1 (Gibbons-Lab/2021_microbiome_course_data), a genome-scale metabolic model of an organism or community that the file does not name: 9 reactions and 8 genes.
The model file names no subsystems; reactions are grouped by the subsystem or pathway that their identifiers have in BiGG, VMH, KEGG or MetaCyc, so a group may be only a fragment of its pathway.

1. ALAS
   Glycine + H+ + Succinyl-CoA <-> 5-Amino-4-oxopentanoate + CO2 + Coenzyme A  (cytosol)

2. CHOLD3
   Choline + Nicotinamide adenine dinucleotide phosphate -> Betaine aldehyde + H+ + Nicotinamide adenine dinucleotide phosphate - reduced  (cytosol)
   Genes: k141_20_52 or k141_39_24

3. BEF
   Betaine aldehyde + Flavin adenine dinucleotide oxidized + H2O -> Flavin adenine dinucleotide reduced + Glycine betaine + H+  (cytosol)

4. DABAAT, EC 2.6.1.76
   L-2,4-Diaminobutanoate + 2-Oxoglutarate + H+ -> L-Aspartate 4-semialdehyde + L-Glutamate  (cytosol)
   Genes: k141_14_75
   Rhea 11160, 11161; KEGG R06977; MetaNetX MNXR97074

5. Glycine-cleavage complex, EC 1.4.4.2
   Glycine + H+ + Lipoylprotein S2X -> S Aminomethyldihydrolipoylprotein CH6NS2X + CO2  (cytosol)
   Genes: k141_29_52 or (k141_29_52 and k141_50_27)
   KEGG R03425; MetaNetX MNXR100067

6. 2-Oxobutanoate dehydrogenase, cytosolic
   2-Oxobutanoate + Coenzyme A + Nicotinamide adenine dinucleotide -> CO2 + Nicotinamide adenine dinucleotide - reduced + Propanoyl-CoA  (cytosol)
   Genes: k141_17_97
   Rhea 33223, 33224; MetaNetX MNXR102133

7. SERDA
   L-Serine -> 2-aminoprop-2-enoate + H2O + H+  (cytosol)
   Genes: k141_17_41

8. APDH
   2-aminoprop-2-enoate + H2O + H+ -> Ammonium + Pyruvate  (cytosol)

9. L-serine ammonia-lyase, EC 4.3.1.15, 4.3.1.17, 4.3.1.19
   L-Serine -> H+ + Ammonia + Pyruvate  (cytosol)
   Genes: k141_23_14
   Rhea 19169, 19170; KEGG R00220, R00223; MetaNetX MNXR104339

Genes: k141_20_52, k141_39_24, k141_14_75, k141_29_52, k141_50_27, k141_17_97, k141_17_41, k141_23_14

Subsystem: Glycine, serine and threonine metabolism